1262790.0 (lanl/friendlyNets): Propanoate metabolism
Organism: Clostridium sp. CAG:277
8 reactions and 14 genes.
The model file names no subsystems; reactions are grouped by the subsystem or pathway that their identifiers have in BiGG, VMH, KEGG or MetaCyc, so a group may be only a fragment of its pathway.

reaction | equation | compartment | EC | gene rule | PMID
(S)-methylmalonyl-CoA carboxy-lyase (propanoyl-CoA-forming) | H+ + D-methylmalonyl-CoA => CO2 + Propionyl-CoA | cytosol | 4.1.1.41, 4.1.1.94, 7.2.4.3 | CDE70095.1 or CDE70099.1 or CDE70096.1 | -
propanoyl-CoA:formate C-propanoyltransferase | CoA + 2-Oxobutyrate <=> Formate + Propionyl-CoA | cytosol | 2.3.1.-, 2.3.1.54 | CDE70605.1 | -
propanoyl-CoA:phosphate propanoyltransferase | Phosphate + Propionyl-CoA <=> Propionyl phosphate + CoA | cytosol | 2.3.1.-, 2.3.1.222, 2.3.1.8 | CDE69942.1 | -
glycerone-phosphate phosphate-lyase (methylglyoxal-forming) | Glycerone-phosphate => 2-Oxopropanal + Phosphate | cytosol | 4.2.3.3 | CDE70072.1 | -
aldose reductase (methylglyoxal) | NADPH + H+ + 2-Oxopropanal <=> Acetol + NADP | cytosol | 1.1.1.- | CDE69664.1 | -
Propane-1,2-diol:NAD+ oxidoreductase | 1,2-Propanediol + NAD <=> L-Lactaldehyde + NADH + H+ | cytosol | 1.1.1.77 | CDE68980.1 | -
Propane-1,3-diol:NAD+ 1-oxidoreductase | Propanal + NADH + H+ <=> Optal + NAD | cytosol | 1.1.1.1, 1.1.1.202 | CDE69591.1 or CDE67957.1 | -
2-oxobutanoate:ferredoxin 2-oxidoreductase (CoA-propanoylating) | CoA + 2-Oxobutyrate + 2 Oxidizedferredoxin => CO2 + H+ + Propionyl-CoA + 2 Reducedferredoxin | cytosol | 1.2.7.1, 1.2.7.2 | CDE69977.1 or CDE69980.1 or CDE69978.1 or CDE69979.1 | -

Genes: CDE70095.1, CDE70099.1, CDE70096.1, CDE70605.1, CDE70072.1, CDE69942.1, CDE68980.1, CDE69664.1, CDE69591.1, CDE67957.1, CDE69977.1, CDE69980.1, CDE69978.1, CDE69979.1